# Cardiolipin Biosynthesis CL(12:0/i-16:0/i-19:0/a-21:0) (SMP0268742)

Organism: Mus musculus
Category: Metabolite Pathway / Metabolic

## Description
Cardiolipin (CL) is an important component of the inner mitochondrial membrane where it constitutes about 20% of the total lipid composition. It is essential for the optimal function of numerous enzymes that are involved in mitochondrial energy metabolism (Wikipedia). Cardiolipin biosynthesis occurs mainly in the mitochondria, but there also exists an alternative synthesis route for CDP-diacylglycerol that takes place in the endoplasmic reticulum. This second route may supplement this pathway. All membrane-localized enzymes are coloured dark green in the image. First, dihydroxyacetone phosphate (or glycerone phosphate) from glycolysis is used by the cytosolic enzyme glycerol-3-phosphate dehydrogenase [NAD(+)] to synthesize sn-glycerol 3-phosphate. Second, the mitochondrial outer membrane enzyme glycerol-3-phosphate acyltransferase esterifies an acyl-group to the sn-1 position of sn-glycerol 3-phosphate to form 1-acyl-sn-glycerol 3-phosphate (lysophosphatidic acid or LPA). Third, the enzyme 1-acyl-sn-glycerol-3-phosphate acyltransferase converts LPA into phosphatidic acid (PA or 1,2-diacyl-sn-glycerol 3-phosphate) by esterifying an acyl-group to the sn-2 position of the glycerol backbone. PA is then transferred to the inner mitochondrial membrane to continue cardiolipin synthesis. Fourth, magnesium-dependent phosphatidate cytidylyltransferase catalyzes the conversion of PA into CDP-diacylglycerol. Fifth, CDP-diacylglycerol--glycerol-3-phosphate 3-phosphatidyltransferase synthesizes phosphatidylglycerophosphate (PGP). Sixth, phosphatidylglycerophosphatase and protein-tyrosine phosphatase dephosphorylates PGP to form phosphatidylglycerol (PG). Last, cardiolipin synthase catalyzes the synthesis of cardiolipin by transferring a phosphatidyl group from a second CDP-diacylglycerol to PG. It requires a divalent metal cation cofactor.

## References
PMID 3027100, PMID 3755721, PMID 3015943, PMID 1721057, PMID 16682971, PMID 16141072